Alternate Carbon Metabolism in an organism or community that the file does not name
Subsystem of M_tuberculosis_iNJ661m (ankueken/network_reduction_by_balanced_complexes), a genome-scale metabolic model of an organism or community that the file does not name. It holds 27 reactions.
The model file names no subsystems; reactions are grouped by the subsystem or pathway that their identifiers have in BiGG, VMH, KEGG or MetaCyc, so a group may be only a fragment of its pathway.

reaction | equation | compartment | EC | gene rule | PMID
ACACCT: Acetyl-CoA:acetoacetyl-CoA transferase | Acetoacetate + Acetyl-CoA => Acetoacetyl-CoA + Acetate | cytosol | 2.8.3.8, 2.8.3.9 | - | -
AGDC: N-acetylglucosamine-6-phosphate deacetylase | N-Acetyl-D-glucosamine 6-phosphate + H2O => Acetate + D-Glucosamine 6-phosphate | cytosol | 3.5.1.25 | - | -
ALDD2x: Aldehyde dehydrogenase (acetaldehyde, NAD) | Acetaldehyde + H2O + NAD+ => Acetate + 2 H+ + NADH | cytosol | 1.2.1.3, 1.2.1.5 | - | -
GLYK: Glycerol kinase | ATP C10H12N5O13P3 + Glycerol => ADP C10H12N5O10P2 + Glycerol 3-phosphate + H+ | cytosol | 2.7.1.30 | - | -
MMCD: Methylmalonyl-CoA decarboxylase | H+ + mmcoa_S => CO2 + Propanoyl-CoA | cytosol | 4.1.1.41, 4.1.1.9 | - | -
PPCSCT: Propanoyl-CoA: succinate CoA-transferase | Propanoyl-CoA + Succinate => Propionate (n-C3:0) + Succinyl-CoA | cytosol | 2.8.3.1 | - | -
OXCDC: Oxalyl-CoA decarboxylase | H+ + Oxalyl-CoA => CO2 + Formyl-CoA(4-) | cytosol | 4.1.1.8 | - | -
RBK: Ribokinase | ATP C10H12N5O13P3 + D-Ribose => ADP C10H12N5O10P2 + H+ + Alpha-D-Ribose 5-phosphate | cytosol | 2.7.1.15 | - | -
5DGLCNR_f: 5-dehydro-D-gluconate reductase | 5-Dehydro-D-gluconate + H+ + NADPH => D-Gluconate + NADP+ | cytosol | 1.1.1, 1.1.1.69 | - | -
5DGLCNR_b: 5-dehydro-D-gluconate reductase | D-Gluconate + NADP+ => 5-Dehydro-D-gluconate + H+ + NADPH | cytosol | 1.1.1, 1.1.1.69 | - | -
ARGDr_f: Arginine deiminase | L-Arginine + H2O => L-Citrulline + Ammonium | cytosol | 3.5.3.6 | - | -
ARGDr_b: Arginine deiminase | L-Citrulline + Ammonium => L-Arginine + H2O | cytosol | 3.5.3.6 | - | -
GALKr_f: Galactokinase | ATP C10H12N5O13P3 + D-Galactose => ADP C10H12N5O10P2 + Alpha-D-Galactose 1-phosphate + H+ | cytosol | 2.7.1.6 | - | -
GALKr_b: Galactokinase | ADP C10H12N5O10P2 + Alpha-D-Galactose 1-phosphate + H+ => ATP C10H12N5O13P3 + D-Galactose | cytosol | 2.7.1.6 | - | -
MAN6PI_f: Mannose-6-phosphate isomerase | D-Mannose 6-phosphate => D-Fructose 6-phosphate | cytosol | 5.3.1.8 | - | -
MAN6PI_b: Mannose-6-phosphate isomerase | D-Fructose 6-phosphate => D-Mannose 6-phosphate | cytosol | 5.3.1.8 | - | -
MN6PP: Mannose 6-phosphate phosphatase | H2O + D-Mannose 6-phosphate => D-Mannose + Phosphate | cytosol | - | - | -
PMANM_b: Phosphomannomutase | D-Mannose 6-phosphate => D-Mannose 1-phosphate | cytosol | 5.4.2.8 | - | -
PMANM_f: Phosphomannomutase | D-Mannose 1-phosphate => D-Mannose 6-phosphate | cytosol | 5.4.2.8 | - | -
MTI_f: Maltose trehalose isomerase | Trehalose => Maltose C12H22O11 | cytosol | 5.4.99.16 | - | -
MTI_b: Maltose trehalose isomerase | Maltose C12H22O11 => Trehalose | cytosol | 5.4.99.16 | - | -
PGMT_f: Phosphoglucomutase | D-Glucose 1-phosphate => D-Glucose 6-phosphate | cytosol | 5.4.2.2, 5.4.2.5, 5.4.2.8 | - | -
TRE6PS: Alpha,alpha-trehalose-phosphate synthase (UDP-forming) | D-Glucose 6-phosphate + UDPglucose => H+ + Alpha,alpha'-Trehalose 6-phosphate + UDP C9H11N2O12P2 | cytosol | 2.4.1.15 | - | -
TRE6PP: Trehalose-phosphatase | H2O + Alpha,alpha'-Trehalose 6-phosphate => Phosphate + Trehalose | cytosol | 3.1.3.12 | - | -
PGMT_b: Phosphoglucomutase | D-Glucose 6-phosphate => D-Glucose 1-phosphate | cytosol | 5.4.2.2, 5.4.2.5, 5.4.2.8 | - | -
UDPG4E_f: UDPglucose 4-epimerase | UDPglucose => UDPgalactose | cytosol | 5.1.3.2 | - | -
UDPG4E_b: UDPglucose 4-epimerase | UDPgalactose => UDPglucose | cytosol | 5.1.3.2 | - | -